Shewanella_oneidensis_MR-1_SEED_model (cdanielmachado/carveme_paper): Starch and sucrose metabolism
Organism: Shewanella oneidensis
6 reactions and 5 genes.
The model file names no subsystems; reactions are grouped by the subsystem or pathway that their identifiers have in BiGG, VMH, KEGG or MetaCyc, so a group may be only a fragment of its pathway.

1. maltose glucohydrolase, EC 3.2.1.20
   H2O + Maltose => 2 D-Glucose  (cytosol_0)
   Genes: SO2450 or SO2213

2. Amylomaltase (maltotetraose), EC 2.4.1.25, 2.4.1.8, 3.2.1.20
   Maltose + Maltotetraose <=> D-Glucose + Maltopentaose  (cytosol_0)
   Genes: SO1493

3. Amylomaltase (maltopentaose), EC 2.4.1.25, 2.4.1.8, 3.2.1.20
   Maltose + Maltopentaose <=> D-Glucose + Maltohexaose  (cytosol_0)
   Genes: SO1493

4. Amylomaltase (maltotriose), EC 2.4.1.25, 2.4.1.8, 3.2.1.20
   Maltose + Amylotriose <=> D-Glucose + Maltotetraose  (cytosol_0)
   Genes: SO1493

5. ATP alpha D glucose 1 phosphate adenylyltransferase, EC 2.7.7.27
   ATP + Glucose-1-phosphate <=> PPi + ADPglucose  (cytosol_0)
   Genes: unknown gene and SO1498

6. GTP:alpha-D-glucose-1-phosphate guanylyltransferase, EC 2.7.7.34
   GTP + Glucose-1-phosphate <=> PPi + GDP-glucose  (cytosol_0)
   Genes: SO2478